De Novo Triacylglycerol Biosynthesis TG(a-21:0/i-18:0/20:0) (SMP0038570, PW039474)

Organism: Homo sapiens
Category: Metabolite Pathway / Metabolic

Summary
A triglyceride (TG, triacylglycerol, TAG, or triacylglyceride) is an ester derived from glycerol and three fatty acids. Triglycerides are the main constituents of body fat in humans and other animals, as well as vegetable fat. They are also present in the blood to enable the bidirectional transference of adipose fat and blood glucose from the liver, and are a major component of human skin oils. (Wikipedia) De novo biosynthesis of triglycerides is also known as the phosphatidic acid pathway, and it is mainly associated with the liver and adipose tissue. All membrane-localized enzymes are coloured dark green in the image. First, dihydroxyacetone phosphate (or glycerone phosphate) from glycolysis is used by the cytosolic enzyme glycerol-3-phosphate dehydrogenase [NAD(+)] to synthesize sn-glycerol 3-phosphate. Second, the mitochondrial outer membrane enzyme glycerol-3-phosphate acyltransferase esterifies an acyl-group to the sn-1 position of sn-glycerol 3-phosphate to form 1-acyl-sn-glycerol 3-phosphate (lysophosphatidic acid or LPA). The next three steps are localized to the endoplasmic reticulum membrane. The enzyme 1-acyl-sn-glycerol-3-phosphate acyltransferase converts LPA into phosphatidic acid (1,2-diacyl-sn-glycerol 3-phosphate) by esterifying an acyl-group to the sn-2 position of the glycerol backbone. Next, magnesium-dependent phosphatidate phosphatase catalyzes the conversion of phosphatidic acid into diacylglycerol. Last, the enzyme diacylglycerol O-acyltransferase synthesizes triacylglycerol from diacylglycerol and a fatty acyl-CoA.

Steps
1. NADH + Dihydroxyacetone phosphate + Hydrogen Ion => NAD + Glycerol 3-phosphate; catalyst: Glycerol-3-phosphate dehydrogenase [NAD(+)], cytoplasmic (GPD1)
2. Anteisoheneicosanoyl-CoA + Glycerol 3-phosphate => Coenzyme A + LPA(a-21:0/0:0); catalyst: Glycerol-3-phosphate acyltransferase 1, mitochondrial (GPAM)
3. Isooctadecanoyl-CoA + LPA(a-21:0/0:0) => Coenzyme A + PA(a-21:0/i-18:0); catalyst: 1-acyl-sn-glycerol-3-phosphate acyltransferase alpha (AGPAT1)
4. PA(a-21:0/i-18:0) + Water => DG(a-21:0/i-18:0/0:0) + Phosphate; catalyst: Phosphatidate phosphatase LPIN1 (LPIN1)
5. Eicosanoyl-CoA + DG(a-21:0/i-18:0/0:0) => Coenzyme A + TG(a-21:0/i-18:0/20:0); catalyst: Diacylglycerol O-acyltransferase 1 (DGAT1)

Linked pathways
Glycolysis via Dihydroxyacetone phosphate

Proteins
Glycerol-3-phosphate acyltransferase 1, mitochondrial (GPAM, Q9HCL2); Glycerol-3-phosphate dehydrogenase [NAD(+)], cytoplasmic (GPD1, P21695); 1-acyl-sn-glycerol-3-phosphate acyltransferase alpha (AGPAT1, Q99943); Diacylglycerol O-acyltransferase 1 (DGAT1, O75907); Phosphatidate phosphatase LPIN1 (LPIN1, Q14693)

Metabolites
Anteisoheneicosanoyl-CoA; Coenzyme A; DG(a-21:0/i-18:0/0:0); Dihydroxyacetone phosphate; Eicosanoyl-CoA; Glycerol 3-phosphate; Hydrogen Ion; Isooctadecanoyl-CoA; LPA(a-21:0/0:0); NAD; NADH; PA(a-21:0/i-18:0); Phosphate; TG(a-21:0/i-18:0/20:0); Water

References
PMID 18238778, PMID 21873652, PMID 16214399, PMID 8944226, PMID 24549054, PMID 7772607, PMID 14702039, PMID 17974005